Pathway: Flagellar assembly - Cellvibrio sp. KY-YJ-3
KEGG pathway cek02040
Organism: Cellvibrio sp. KY-YJ-3 (Prokaryotes > Bacteria > other Gammaproteobacteria > Cellvibrio)
Derived from the reference map by orthology, which does not show that the pathway is active here.
Class: Cellular Processes > Cell motility

## Genes
- fliE (D0B88_12485): flagellar hook-basal body complex protein FliE [K02408]
- fliF (D0B88_12490): flagellar basal body M-ring protein FliF [K02409]
- fliG (D0B88_12495): flagellar motor switch protein FliG [K02410]
- D0B88_12500: flagellar assembly protein FliH [K02411]
- fliI (D0B88_12505): flagellar protein export ATPase FliI [K02412; EC 7.4.2.8]
- fliJ (D0B88_12510): flagellar export protein FliJ [K02413]
- D0B88_12530: flagellar hook-length control protein FliK [K02414]
- D0B88_12535: flagellar basal body protein FliL [K02415]
- D0B88_05280: flagellar basal body-associated protein FliL [K02415]
- fliN (D0B88_12545): flagellar motor switch protein FliN [K02417]
- fliO (D0B88_12550): flagellar biosynthetic protein FliO [K02418]
- fliP (D0B88_12555): flagellar biosynthetic protein FliP [K02419]
- fliQ (D0B88_12560): flagellar biosynthetic protein FliQ [K02420]
- fliR (D0B88_12565): flagellar biosynthetic protein FliR [K02421]
- flhA (D0B88_12575): flagellar biosynthesis protein FlhA [K02400]
- flhB (D0B88_12570): flagellar biosynthesis protein FlhB [K02401]
- flgA (D0B88_12980): flagella basal body P-ring formation protein FlgA [K02386]
- flgB (D0B88_12995): flagellar basal body rod protein FlgB [K02387]
- flgC (D0B88_13000): flagellar basal body rod protein FlgC [K02388]
- D0B88_13005: flagellar hook assembly protein FlgD [K02389]
- D0B88_13010: flagellar hook-basal body complex protein [K02390]
- flgF (D0B88_13015): flagellar basal-body rod protein FlgF [K02391]
- flgG (D0B88_13020): flagellar basal-body rod protein FlgG [K02392]
- flgH (D0B88_13025): flagellar basal body L-ring protein FlgH [K02393]
- flgI (D0B88_13030): flagellar basal body P-ring protein FlgI [K02394]
- flgJ (D0B88_13035): flagellar assembly peptidoglycan hydrolase FlgJ [K02395]
- flgK (D0B88_13040): flagellar hook-associated protein FlgK [K02396]
- flgL (D0B88_13045): flagellar hook-associated protein 3 [K02397]
- D0B88_16835: OmpA family protein [K21218]
- D0B88_13055: flagellar biosynthesis protein FliC [K02406]
- D0B88_13065: flagellar biosynthesis protein FliC [K02406]
- D0B88_13075: flagellar hook protein [K02407]
- fliS (D0B88_12435): flagella export chaperone FliS [K02422]
- fliS (D0B88_12445): flagella export chaperone FliS [K02422]
- D0B88_12440: hypothetical protein [K02423]
- D0B88_13050: flagellar protein FliT [K02423]
- D0B88_12615: flagellar motor protein [K02556]
- motA (D0B88_17690): flagellar motor stator protein MotA [K02556]
- motD (D0B88_12620): flagellar motor protein MotD [K02557]
- motB (D0B88_17685): motility protein MotB [K02557]
- flgM (D0B88_12975): flagellar biosynthesis anti-sigma factor FlgM [K02398]
- D0B88_12970: flagellar protein FlgN [K02399]
- rpoD (D0B88_19110): RNA polymerase sigma factor RpoD [K03086]
- D0B88_12450: sigma-54-dependent Fis family transcriptional regulator [K10941]
- D0B88_17655: RNA polymerase factor sigma-54 [K03092]
- D0B88_12475: sigma-54-dependent Fis family transcriptional regulator [K10943]
- D0B88_12590: RNA polymerase sigma factor FliA [K02405]
